Lactobacillus paracasei strain L9D (Tjmoutinho/Lactobacillus): Glycine, serine and threonine metabolism
Organism: Lacticaseibacillus paracasei
20 reactions and 21 genes.
The model file names no subsystems; reactions are grouped by the subsystem or pathway that their identifiers have in BiGG, VMH, KEGG or MetaCyc, so a group may be only a fragment of its pathway.

1. ATP:L-aspartate 4-phosphotransferase (rxn00337_c), EC 2.7.2.4
   ATP + L-Aspartate <-> ADP + 4-Phospho-L-aspartate  (cytosol)
   Genes: 1597__SBML_DOT.SBML_DOT__peg_._180 or 1597__SBML_DOT.SBML_DOT__peg_._824

2. L-Aspartate-4-semialdehyde:NADP+ oxidoreductase (phosphorylating) (rxn01643_c), EC 1.2.1.11
   NADPH + H+ + 4-Phospho-L-aspartate -> NADP + Phosphate + L-Aspartate4-semialdehyde  (cytosol)
   Genes: 1597__SBML_DOT.SBML_DOT__peg_._178 or 1597__SBML_DOT.SBML_DOT__peg_._178

3. L-Homoserine:NAD+ oxidoreductase (rxn01301_c), EC 1.1.1.3
   NAD + L-Homoserine <-> NADH + H+ + L-Aspartate4-semialdehyde  (cytosol)
   Genes: 1597__SBML_DOT.SBML_DOT__peg_._823 or 1597__SBML_DOT.SBML_DOT__peg_._823

4. L-Homoserine:NADP+ oxidoreductase (rxn01302_c), EC 1.1.1.3
   NADP + L-Homoserine <-> NADPH + H+ + L-Aspartate4-semialdehyde  (cytosol)
   Genes: 1597__SBML_DOT.SBML_DOT__peg_._823 or 1597__SBML_DOT.SBML_DOT__peg_._823

5. ATP:(R)-glycerate 3-phosphotransferase (rxn01102_c), EC 2.7.1.31
   ATP + Glycerate <-> ADP + H+ + 3-Phosphoglycerate  (cytosol)
   Genes: 1597__SBML_DOT.SBML_DOT__peg_._1861

6. 3-Phospho-D-glycerate:NAD+ 2-oxidoreductase (rxn01101_c), EC 1.1.1.95
   NAD + 3-Phosphoglycerate <-> NADH + H+ + 3-Phosphonooxypyruvate  (cytosol)
   Genes: 1597__SBML_DOT.SBML_DOT__peg_._2063

7. D-Glycerate:NADP+ 2-oxidoreductase (rxn01013_c), EC 1.1.1.79, 1.1.1.81
   NADP + Glycerate <-> NADPH + H+ + Hydroxypyruvate  (cytosol)
   Genes: 1597__SBML_DOT.SBML_DOT__peg_._2780 or 1597__SBML_DOT.SBML_DOT__peg_._2780

8. D-Glycerate:NAD+ 2-oxidoreductase (rxn01011_c), EC 1.1.1.26, 1.1.1.29, 1.1.1.81
   NAD + Glycerate <-> NADH + H+ + Hydroxypyruvate  (cytosol)
   Genes: 1597__SBML_DOT.SBML_DOT__peg_._2780 or 1597__SBML_DOT.SBML_DOT__peg_._2780 or 1597__SBML_DOT.SBML_DOT__peg_._2780

9. ATP:L-homoserine O-phosphotransferase (rxn01300_c), EC 2.7.1.39
   ATP + L-Homoserine <-> ADP + H+ + O-Phospho-L-homoserine  (cytosol)
   Genes: 1597__SBML_DOT.SBML_DOT__peg_._821

10. O-phospho-L-homoserine phosphate-lyase (adding water;L-threonine-forming) (rxn01069_c), EC 4.2.3.1, 4.2.99.2
   H2O + O-Phospho-L-homoserine -> Phosphate + L-Threonine  (cytosol)
   Genes: 1597__SBML_DOT.SBML_DOT__peg_._822

11. L-threonine ammonia-lyase (2-oxobutanoate-forming) (rxn00737_c), EC 4.3.1.19
   L-Threonine -> NH3 + 2-Oxobutyrate  (cytosol)
   Genes: 1597__SBML_DOT.SBML_DOT__peg_._1464

12. L-Arginine:glycine amidinotransferase (rxn00404_c), EC 2.1.4.1
   Glycine + L-Arginine <-> Ornithine + Glycocyamine  (cytosol)
   Genes: 1597__SBML_DOT.SBML_DOT__peg_._1325

13. rxn12191 (rxn12191_c), EC 1.1.1.-, 1.1.1.1
   NADP + Choline <-> NADPH + H+ + Betaine aldehyde  (cytosol)
   Genes: 1597__SBML_DOT.SBML_DOT__peg_._1507 or 1597__SBML_DOT.SBML_DOT__peg_._2318

14. choline dehydrogenase (rxn10770_c), EC 1.1.1.1
   NAD + Choline <-> NADH + H+ + Betaine aldehyde  (cytosol)
   Genes: 1597__SBML_DOT.SBML_DOT__peg_._1507 or 1597__SBML_DOT.SBML_DOT__peg_._2318

15. L-cystathionine cysteine-lyase (deaminating; 2-oxobutanoate-forming) (rxn00742_c), EC 4.4.1.1
   H2O + Cystathionine -> NH3 + L-Cysteine + 2-Oxobutyrate  (cytosol)
   Genes: 1597__SBML_DOT.SBML_DOT__peg_._259

16. L-serine ammonia-lyase (rxn00165_c), EC 4.2.1.13, 4.3.1.17, 4.3.1.19
   L-Serine -> NH3 + Pyruvate  (cytosol)
   Genes: 1597__SBML_DOT.SBML_DOT__peg_._2893 and 1597__SBML_DOT.SBML_DOT__peg_._2894

17. dihydrolipoylprotein:NAD+ oxidoreductase (rxn06493_c), EC 1.8.1.4
   NAD + Dihydrolipolprotein <-> NADH + H+ + Lipoylprotein  (cytosol)
   Genes: 1597__SBML_DOT.SBML_DOT__peg_._2998 or 1597__SBML_DOT.SBML_DOT__peg_._2998

18. 5,10-Methylenetetrahydrofolate:glycine hydroxymethyltransferase (rxn00692_c), EC 2.1.2.1
   H2O + Glycine + 5-10-Methylenetetrahydrofolate <-> L-Serine + Tetrahydrofolate  (cytosol)
   Genes: 1597__SBML_DOT.SBML_DOT__peg_._2981

19. L-serine hydro-lyase [adding 1-C-(indol-3-yl)glycerol 3-phosphate; L-tryptophan and glyceraldehyde-3-phosphate-forming] (rxn01964_c), EC 4.2.1.20
   L-Serine + Indoleglycerol phosphate -> H2O + L-Tryptophan + Glyceraldehyde3-phosphate  (cytosol)
   Genes: 1597__SBML_DOT.SBML_DOT__peg_._2702 and 1597__SBML_DOT.SBML_DOT__peg_._2703

20. S-aminomethyldihydrolipoylprotein:(6S)-tetrahydrofolate aminomethyltransferase (ammonia-forming) (rxn06600_c), EC 2.1.2.10
   Tetrahydrofolate + S-Aminomethyldihydrolipoylprotein -> NH3 + 5-10-Methylenetetrahydrofolate + Dihydrolipolprotein  (cytosol)
   Genes: 1597__SBML_DOT.SBML_DOT__peg_._2998 or 1597__SBML_DOT.SBML_DOT__peg_._961

Genes: 1597__SBML_DOT.SBML_DOT__peg_._2893, 1597__SBML_DOT.SBML_DOT__peg_._2894, 1597__SBML_DOT.SBML_DOT__peg_._2998, 1597__SBML_DOT.SBML_DOT__peg_._180, 1597__SBML_DOT.SBML_DOT__peg_._824, 1597__SBML_DOT.SBML_DOT__peg_._1861, 1597__SBML_DOT.SBML_DOT__peg_._2981, 1597__SBML_DOT.SBML_DOT__peg_._823, 1597__SBML_DOT.SBML_DOT__peg_._178, 1597__SBML_DOT.SBML_DOT__peg_._1464, 1597__SBML_DOT.SBML_DOT__peg_._2780, 1597__SBML_DOT.SBML_DOT__peg_._821, 1597__SBML_DOT.SBML_DOT__peg_._1325, 1597__SBML_DOT.SBML_DOT__peg_._1507, 1597__SBML_DOT.SBML_DOT__peg_._2318, 1597__SBML_DOT.SBML_DOT__peg_._822, 1597__SBML_DOT.SBML_DOT__peg_._2063, 1597__SBML_DOT.SBML_DOT__peg_._961, 1597__SBML_DOT.SBML_DOT__peg_._259, 1597__SBML_DOT.SBML_DOT__peg_._2702, 1597__SBML_DOT.SBML_DOT__peg_._2703